Cardiolipin Biosynthesis CL(8:0/a-15:0/17:0/18:0) (SMP0410101)

Organism: Mus musculus
Category: Metabolite Pathway / Metabolic

Summary
Cardiolipin (CL) is an important component of the inner mitochondrial membrane where it constitutes about 20% of the total lipid composition. It is essential for the optimal function of numerous enzymes that are involved in mitochondrial energy metabolism (Wikipedia). Cardiolipin biosynthesis occurs mainly in the mitochondria, but there also exists an alternative synthesis route for CDP-diacylglycerol that takes place in the endoplasmic reticulum. This second route may supplement this pathway. All membrane-localized enzymes are coloured dark green in the image. First, dihydroxyacetone phosphate (or glycerone phosphate) from glycolysis is used by the cytosolic enzyme glycerol-3-phosphate dehydrogenase [NAD(+)] to synthesize sn-glycerol 3-phosphate. Second, the mitochondrial outer membrane enzyme glycerol-3-phosphate acyltransferase esterifies an acyl-group to the sn-1 position of sn-glycerol 3-phosphate to form 1-acyl-sn-glycerol 3-phosphate (lysophosphatidic acid or LPA). Third, the enzyme 1-acyl-sn-glycerol-3-phosphate acyltransferase converts LPA into phosphatidic acid (PA or 1,2-diacyl-sn-glycerol 3-phosphate) by esterifying an acyl-group to the sn-2 position of the glycerol backbone. PA is then transferred to the inner mitochondrial membrane to continue cardiolipin synthesis. Fourth, magnesium-dependent phosphatidate cytidylyltransferase catalyzes the conversion of PA into CDP-diacylglycerol. Fifth, CDP-diacylglycerol--glycerol-3-phosphate 3-phosphatidyltransferase synthesizes phosphatidylglycerophosphate (PGP). Sixth, phosphatidylglycerophosphatase and protein-tyrosine phosphatase dephosphorylates PGP to form phosphatidylglycerol (PG). Last, cardiolipin synthase catalyzes the synthesis of cardiolipin by transferring a phosphatidyl group from a second CDP-diacylglycerol to PG. It requires a divalent metal cation cofactor.

References
PMID 3027100, PMID 3755721, PMID 3015943, PMID 1721057, PMID 16682971, PMID 16141072